Pseudomonas_aeruginosa_BLD15_1_SEED_model (liaochen1988/Source_code_for_Pseudomonas_Metabolomics_Paper): Glycolysis / Gluconeogenesis
Organism: Pseudomonas aeruginosa
22 reactions and 38 genes.
The model file names no subsystems; reactions are grouped by the subsystem or pathway that their identifiers have in BiGG, VMH, KEGG or MetaCyc, so a group may be only a fragment of its pathway.

reaction | equation | compartment | EC | gene rule | PMID
ATP oxaloacetate carboxy lyase transphosphorylatingphosphoenolpyruvate forming | ATP + Oxaloacetate → ADP + CO2 + Phosphoenolpyruvate | cytosol_0 | 4.1.1.49 | fig|287.6641.peg.3275 or fig|287.6641.peg.6200 | -
ITP oxaloacetate carboxy lyase adding ITP phosphoenolpyruvate forming | Oxaloacetate + ITP ⇌ CO2 + Phosphoenolpyruvate + IDP | cytosol_0 | 4.1.1.32 | fig|287.6641.peg.6363 | -
ATP pyruvate 2 O phosphotransferase | ATP + Pyruvate ⇌ ADP + Phosphoenolpyruvate + H+ | cytosol_0 | 2.7.1.40 | fig|287.6641.peg.4254 or fig|287.6641.peg.5209 | -
2 phospho D glycerate hydro lyase phosphoenolpyruvate forming | 2-Phospho-D-glycerate ⇌ H2O + Phosphoenolpyruvate | cytosol_0 | 4.2.1.11 | fig|287.6641.peg.1457 | -
GTP oxaloacetate carboxy lyase adding GTPphosphoenolpyruvate forming | Oxaloacetate + GTP → CO2 + GDP + Phosphoenolpyruvate | cytosol_0 | 4.1.1.32 | fig|287.6641.peg.6363 | -
(S)-Lactate:NAD+ oxidoreductase | NAD + L-Lactate ⇌ NADH + Pyruvate + H+ | cytosol_0 | 1.1.1.27 | (fig|287.6641.peg.3171 or fig|287.6641.peg.5686) or (fig|287.6641.peg.3171 or fig|287.6641.peg.5686) | -
pyruvate thiamin diphosphate acetaldehydetransferase decarboxylating | Pyruvate + TPP + H+ → CO2 + 2-Hydroxyethyl-ThPP | cytosol_0 | 1.2.4.1, 2.2.1.6, 4.1.1.1 | (fig|287.6641.peg.5606 and fig|287.6641.peg.5607) or fig|287.6641.peg.5944 | -
2-(alpha-Hydroxyethyl)thiamine diphosphate:lipoamide | Lipoamide + 2-Hydroxyethyl-ThPP ⇌ TPP + S-Acetyldihydrolipoamide | cytosol_0 | 1.2.4.1 | fig|287.6641.peg.5944 | -
acetyl-CoA:enzyme N6-(dihydrolipoyl)lysine S-acetyltransferase | Acetyl-CoA + Dihydrolipoamide ⇌ CoA + S-Acetyldihydrolipoamide | cytosol_0 | 2.3.1.12 | fig|287.6641.peg.5945 or fig|287.6641.peg.876 | -
2-Phospho-D-glycerate 2,3-phosphomutase | 2-Phospho-D-glycerate ⇌ 3-Phosphoglycerate | cytosol_0 | 5.4.2.1, 5.4.2.11, 5.4.2.12 | fig|287.6641.peg.6080 | -
ATP:3-phospho-D-glycerate 1-phosphotransferase | ATP + 3-Phosphoglycerate ⇌ ADP + 1,3-Bisphospho-D-glycerate | cytosol_0 | 2.7.2.3 | fig|287.6641.peg.624 | -
D-Glyceraldehyde-3-phosphate:NAD+ oxidoreductase(phosphorylating) | NAD + Phosphate + Glyceraldehyde3-phosphate ⇌ NADH + H+ + 1,3-Bisphospho-D-glycerate | cytosol_0 | 1.2.1.12, 1.2.1.59 | fig|287.6641.peg.1920 | -
3 phospho D glycerate 1 2 phosphomutase | H+ + 1,3-Bisphospho-D-glycerate ⇌ DPG | cytosol_0 | 5.4.2.1, 5.4.2.4 | fig|287.6641.peg.2239 or fig|287.6641.peg.6365 | -
D-Glyceraldehyde-3-phosphate:NADP+ oxidoreductase(phosphorylating) | NADPH + H+ + 1,3-Bisphospho-D-glycerate → NADP + Phosphate + Glyceraldehyde3-phosphate | cytosol_0 | 1.2.1.13, 1.2.1.59 | fig|287.6641.peg.310 | -
D glyceraldehyde 3 phosphate aldose ketose isomerase | Glyceraldehyde3-phosphate ⇌ Glycerone-phosphate | cytosol_0 | 5.3.1.1 | fig|287.6641.peg.5663 | -
Ethanol:NAD+ oxidoreductase | NAD + Ethanol ⇌ NADH + H+ + Acetaldehyde | cytosol_0 | 1.1.1.1, 1.1.1.71 | (fig|287.6641.peg.3633 or fig|287.6641.peg.6194 or fig|287.6641.peg.3284 or fig|287.6641.peg.4614 or fig|287.6641.peg.3496 or fig|287.6641.peg.6472) or (fig|287.6641.peg.3284 or fig|287.6641.peg.6194 or fig|287.6641.peg.3633 or fig|287.6641.peg.6472 or fig|287.6641.peg.3496 or fig|287.6641.peg.4614) | -
Acetaldehyde:NAD+ oxidoreductase | H2O + NAD + Acetaldehyde → NADH + Acetate + 2 H+ | cytosol_0 | 1.2.1.3, 1.2.1.5 | fig|287.6641.peg.832 or fig|287.6641.peg.3490 or fig|287.6641.peg.3640 or fig|287.6641.peg.1596 or fig|287.6641.peg.242 or fig|287.6641.peg.1013 or fig|287.6641.peg.6354 or fig|287.6641.peg.427 | -
alpha-D-Glucose 1-phosphate 1,6-phosphomutase | Glucose-1-phosphate ⇌ D-glucose-6-phosphate | cytosol_0 | 5.4.2.2, 5.4.2.5 | fig|287.6641.peg.6365 | -
alpha-D-Glucose 6-phosphate ketol-isomerase | D-glucose-6-phosphate ⇌ beta-D-Glucose 6-phosphate | cytosol_0 | 5.1.3.15, 5.3.1.9 | fig|287.6641.peg.5646 | -
beta-D-Glucose 6-phosphate ketol-isomerase | beta-D-Glucose 6-phosphate ⇌ D-fructose-6-phosphate | cytosol_0 | 5.3.1.9 | fig|287.6641.peg.5646 | -
ATP beta D glucose 6 phosphotransferase | ATP + beta-D-Glucose ⇌ ADP + H+ + beta-D-Glucose 6-phosphate | cytosol_0 | 2.7.1.1, 2.7.1.2 | fig|287.6641.peg.1922 | -
D glucose 1 epimerase | D-Glucose ⇌ beta-D-Glucose | cytosol_0 | 5.1.3.3 | fig|287.6641.peg.6467 or fig|287.6641.peg.1931 | -